output_orthofinder_from_ec042 (PaulineGHG/aucomana): 3-hydroxypropanoate cycle
Organism: an organism or community that the file does not name
4 reactions and 6 genes.

1. methylmalonyl-CoA mutase
   (R)-methylmalonyl-CoA <=> succinyl-CoA  (cytosol)
   Genes: SF2902

2. carbonic anhydrase 2
   hydrogencarbonate + H+ <=> CO2 + H2O  (cytosol)
   Genes: SF0123

3. biotin carboxylase (acetyl-CoA carboxylase subunit A)
   a [biotin carboxyl-carrier-protein dimer]-N6-biotinyl-L-lysine + hydrogencarbonate + ATP => phosphate + a [carboxyl-carrier protein dimer]-N6-carboxybiotinyl-L-lysine + ADP + H+  (cytosol)
   Genes: SF3294

4. acetyl-coenzyme A carboxylase carboxyl transferase subunit alpha
   acetyl-CoA + a [carboxyl-carrier protein dimer]-N6-carboxybiotinyl-L-lysine => malonyl-CoA + a [biotin carboxyl-carrier-protein dimer]-N6-biotinyl-L-lysine  (cytosol)
   Genes: (SF2395) or (SF2392) or (SF0175) or (SF3294)

Genes: SF3294, SF2902, SF2395, SF2392, SF0175, SF0123